A KEGG organism pathway
Organism: Pedobacter sp. WC2423 (Prokaryotes > Bacteria > Bacteroidota > Pedobacter)
Genes are placed on KEGG's reference pathway by orthology. The organism may not use every step.
Only part of this genome's gene assignments is listed here.

[Reaction sequence 1 (genes listed for only part of it)]
1) Acetyl-[acyl-carrier protein] + Malonyl-[acyl-carrier protein] => Acetoacetyl-[acp]. Acetyl-[acyl-carrier protein] + Malonyl-[acyl-carrier protein] <=> Acetoacetyl-[acp] + CO2 + Acyl-carrier protein (R04355, EC 2.3.1.179). Catalysed by 3-oxoacyl-[acyl-carrier-protein] synthase II: fabF (AB3G38_13000), fabF (AB3G38_16275).
2) Acetoacetyl-[acp] <=> (3R)-3-Hydroxybutanoyl-[acyl-carrier protein]. (3R)-3-Hydroxybutanoyl-[acyl-carrier protein] + NADP+ <=> Acetoacetyl-[acp] + NADPH + H+ (R04533, EC 1.1.1.100). Catalysed by 3-oxoacyl-[acyl-carrier protein] reductase: AB3G38_00855, AB3G38_23945.
3) (3R)-3-Hydroxybutanoyl-[acyl-carrier protein] <=> But-2-enoyl-[acyl-carrier protein]. Reaction R04428.
4) But-2-enoyl-[acyl-carrier protein] <=> Butyryl-[acp]. Butyryl-[acp] + NAD+ <=> But-2-enoyl-[acyl-carrier protein] + NADH + H+ (R04429, EC 1.3.1.9). Catalysed by enoyl-[acyl-carrier protein] reductase / trans-2-enoyl-CoA reductase (NAD+): fabV (AB3G38_25175).
5) Butyryl-[acp] + Malonyl-[acyl-carrier protein] => 3-Oxohexanoyl-[acp]. Butyryl-[acp] + Malonyl-[acyl-carrier protein] <=> 3-Oxohexanoyl-[acp] + CO2 + Acyl-carrier protein (R04952, EC 2.3.1.179). Catalysed by 3-oxoacyl-[acyl-carrier-protein] synthase II: fabF.
6) 3-Oxohexanoyl-[acp] <=> (3R)-3-Hydroxyhexanoyl-[acyl-carrier protein]. (3R)-3-Hydroxyhexanoyl-[acyl-carrier protein] + NADP+ <=> 3-Oxohexanoyl-[acp] + NADPH + H+ (R04953, EC 1.1.1.100). Catalysed by 3-oxoacyl-[acyl-carrier protein] reductase: AB3G38_00855, AB3G38_23945.
7) (3R)-3-Hydroxyhexanoyl-[acyl-carrier protein] <=> trans-Hex-2-enoyl-[acp]. Reaction R04954.
8) trans-Hex-2-enoyl-[acp] <=> Hexanoyl-[acp]. Hexanoyl-[acp] + NAD+ <=> trans-Hex-2-enoyl-[acp] + NADH + H+ (R04955, EC 1.3.1.9). Catalysed by enoyl-[acyl-carrier protein] reductase / trans-2-enoyl-CoA reductase (NAD+): fabV.
9) Hexanoyl-[acp] + Malonyl-[acyl-carrier protein] => 3-Oxooctanoyl-[acp]. Hexanoyl-[acp] + Malonyl-[acyl-carrier protein] <=> 3-Oxooctanoyl-[acp] + CO2 + Acyl-carrier protein (R04957, EC 2.3.1.179). Catalysed by 3-oxoacyl-[acyl-carrier-protein] synthase II: fabF.
10) 3-Oxooctanoyl-[acp] <=> (3R)-3-Hydroxyoctanoyl-[acyl-carrier protein]. (3R)-3-Hydroxyoctanoyl-[acyl-carrier protein] + NADP+ <=> 3-Oxooctanoyl-[acp] + NADPH + H+ (R04536, EC 1.1.1.100). Catalysed by 3-oxoacyl-[acyl-carrier protein] reductase: AB3G38_00855, AB3G38_23945.
11) (3R)-3-Hydroxyoctanoyl-[acyl-carrier protein] <=> trans-Oct-2-enoyl-[acp]. Reaction R04537.
12) trans-Oct-2-enoyl-[acp] <=> Octanoyl-[acp]. Octanoyl-[acp] + NAD+ <=> trans-Oct-2-enoyl-[acp] + NADH + H+ (R04958, EC 1.3.1.9). Catalysed by enoyl-[acyl-carrier protein] reductase / trans-2-enoyl-CoA reductase (NAD+): fabV.
13) Octanoyl-[acp] + Malonyl-[acyl-carrier protein] => 3-Oxodecanoyl-[acp]. Octanoyl-[acp] + Malonyl-[acyl-carrier protein] <=> 3-Oxodecanoyl-[acp] + CO2 + Acyl-carrier protein (R04960, EC 2.3.1.179). Catalysed by 3-oxoacyl-[acyl-carrier-protein] synthase II: fabF.
14) 3-Oxodecanoyl-[acp] <=> (3R)-3-Hydroxydecanoyl-[acyl-carrier protein]. (3R)-3-Hydroxydecanoyl-[acyl-carrier protein] + NADP+ <=> 3-Oxodecanoyl-[acp] + NADPH (R04534, EC 1.1.1.100). Catalysed by 3-oxoacyl-[acyl-carrier protein] reductase: AB3G38_00855, AB3G38_23945.
15) (3R)-3-Hydroxydecanoyl-[acyl-carrier protein] <=> trans-Dec-2-enoyl-[acp]. Reaction R04535.
16) trans-Dec-2-enoyl-[acp] <=> Decanoyl-[acp]. Decanoyl-[acp] + NAD+ <=> trans-Dec-2-enoyl-[acp] + NADH + H+ (R04961, EC 1.3.1.9). Catalysed by enoyl-[acyl-carrier protein] reductase / trans-2-enoyl-CoA reductase (NAD+): fabV.
17) Decanoyl-[acp] + Malonyl-[acyl-carrier protein] => 3-Oxododecanoyl-[acp]. Decanoyl-[acp] + Malonyl-[acyl-carrier protein] <=> 3-Oxododecanoyl-[acp] + CO2 + Acyl-carrier protein (R04963, EC 2.3.1.179). Catalysed by 3-oxoacyl-[acyl-carrier-protein] synthase II: fabF.
18) 3-Oxododecanoyl-[acp] <=> (3R)-3-Hydroxydodecanoyl-[acyl-carrier protein]. (3R)-3-Hydroxydodecanoyl-[acyl-carrier protein] + NADP+ <=> 3-Oxododecanoyl-[acp] + NADPH + H+ (R04964, EC 1.1.1.100). Catalysed by 3-oxoacyl-[acyl-carrier protein] reductase: AB3G38_00855, AB3G38_23945.
19) (3R)-3-Hydroxydodecanoyl-[acyl-carrier protein] <=> trans-Dodec-2-enoyl-[acp]. Reaction R04965.
20) trans-Dodec-2-enoyl-[acp] <=> Dodecanoyl-[acyl-carrier protein]. Dodecanoyl-[acyl-carrier protein] + NAD+ <=> trans-Dodec-2-enoyl-[acp] + NADH + H+ (R04724, EC 1.3.1.9). Catalysed by enoyl-[acyl-carrier protein] reductase / trans-2-enoyl-CoA reductase (NAD+): fabV.
21) Dodecanoyl-[acyl-carrier protein] + Malonyl-[acyl-carrier protein] => 3-Oxotetradecanoyl-[acp]. Dodecanoyl-[acyl-carrier protein] + Malonyl-[acyl-carrier protein] <=> 3-Oxotetradecanoyl-[acp] + CO2 + Acyl-carrier protein (R04726, EC 2.3.1.179). Catalysed by 3-oxoacyl-[acyl-carrier-protein] synthase II: fabF.
22) 3-Oxotetradecanoyl-[acp] <=> (3R)-3-Hydroxytetradecanoyl-[acyl-carrier protein]. (3R)-3-Hydroxytetradecanoyl-[acyl-carrier protein] + NADP+ <=> 3-Oxotetradecanoyl-[acp] + NADPH + H+ (R04566, EC 1.1.1.100). Catalysed by 3-oxoacyl-[acyl-carrier protein] reductase: AB3G38_00855, AB3G38_23945.
23) (3R)-3-Hydroxytetradecanoyl-[acyl-carrier protein] <=> trans-Tetradec-2-enoyl-[acp]. Reaction R04568.
24) trans-Tetradec-2-enoyl-[acp] <=> Tetradecanoyl-[acp]. Tetradecanoyl-[acp] + NAD+ <=> trans-Tetradec-2-enoyl-[acp] + NADH + H+ (R04966, EC 1.3.1.9). Catalysed by enoyl-[acyl-carrier protein] reductase / trans-2-enoyl-CoA reductase (NAD+): fabV.
25) Tetradecanoyl-[acp] + Malonyl-[acyl-carrier protein] => 3-Oxohexadecanoyl-[acp]. Tetradecanoyl-[acp] + Malonyl-[acyl-carrier protein] <=> 3-Oxohexadecanoyl-[acp] + CO2 + Acyl-carrier protein (R04968, EC 2.3.1.179). Catalysed by 3-oxoacyl-[acyl-carrier-protein] synthase II: fabF.
26) 3-Oxohexadecanoyl-[acp] <=> (3R)-3-Hydroxypalmitoyl-[acyl-carrier protein]. (3R)-3-Hydroxypalmitoyl-[acyl-carrier protein] + NADP+ <=> 3-Oxohexadecanoyl-[acp] + NADPH + H+ (R04543, EC 1.1.1.100). Catalysed by 3-oxoacyl-[acyl-carrier protein] reductase: AB3G38_00855, AB3G38_23945.
27) (3R)-3-Hydroxypalmitoyl-[acyl-carrier protein] <=> trans-Hexadec-2-enoyl-[acp]. Reaction R04544.
28) trans-Hexadec-2-enoyl-[acp] <=> Hexadecanoyl-[acp]. Hexadecanoyl-[acp] + NAD+ <=> trans-Hexadec-2-enoyl-[acp] + NADH + H+ (R04969, EC 1.3.1.9). Catalysed by enoyl-[acyl-carrier protein] reductase / trans-2-enoyl-CoA reductase (NAD+): fabV.

[Further reactions]
Acetyl-CoA <=> Malonyl-CoA. ATP + Acetyl-CoA + HCO3- <=> ADP + Orthophosphate + Malonyl-CoA (R00742, EC 6.4.1.2). Catalysed by acetyl-CoA carboxylase, biotin carboxylase subunit: accC (AB3G38_12260), accC (AB3G38_14795); acetyl-CoA carboxylase biotin carboxyl carrier protein: accB (AB3G38_14790).
Malonyl-CoA => Malonyl-[acyl-carrier protein]. Malonyl-CoA + Acyl-carrier protein <=> CoA + Malonyl-[acyl-carrier protein] (R01626, EC 2.3.1.39). Catalysed by [acyl-carrier-protein] S-malonyltransferase: fabD (AB3G38_15940).
Hexadecanoic acid => Palmitoyl-CoA. ATP + Hexadecanoic acid + CoA <=> AMP + Palmitoyl-CoA + Diphosphate (R01280, EC 6.2.1.3). Catalysed by long-chain-fatty-acid---CoA ligase: AB3G38_24410.
Acyl-[acyl-carrier protein] + Malonyl-[acyl-carrier protein] => 3-Oxoacyl-[acyl-carrier protein]. Acyl-[acyl-carrier protein] + Malonyl-[acyl-carrier protein] <=> 3-Oxoacyl-[acyl-carrier protein] + CO2 + Acyl-carrier protein (R02768, EC 2.3.1.179). Catalysed by 3-oxoacyl-[acyl-carrier-protein] synthase II: fabF.
3-Oxoacyl-[acyl-carrier protein] <=> (3R)-3-Hydroxyacyl-[acyl-carrier protein]. (3R)-3-Hydroxyacyl-[acyl-carrier protein] + NADP+ <=> 3-Oxoacyl-[acyl-carrier protein] + NADPH + H+ (R02767, EC 1.1.1.100). Catalysed by 3-oxoacyl-[acyl-carrier protein] reductase: AB3G38_00855, AB3G38_23945.
trans-2,3-Dehydroacyl-[acyl-carrier protein] <=> Acyl-[acyl-carrier protein]. Acyl-[acyl-carrier protein] + NAD+ <=> trans-2,3-Dehydroacyl-[acyl-carrier protein] + NADH + H+ (R01403, EC 1.3.1.9). Catalysed by enoyl-[acyl-carrier protein] reductase / trans-2-enoyl-CoA reductase (NAD+): fabV.
Hexadecanoyl-[acp] + Malonyl-[acyl-carrier protein] => 3-Oxostearoyl-[acp]. Hexadecanoyl-[acp] + Malonyl-[acyl-carrier protein] <=> 3-Oxostearoyl-[acp] + Acyl-carrier protein + CO2 (R07762, EC 2.3.1.179). Catalysed by 3-oxoacyl-[acyl-carrier-protein] synthase II: fabF.
3-Oxostearoyl-[acp] <=> (3R)-3-Hydroxyoctadecanoyl-[acyl-carrier protein]. 3-Oxostearoyl-[acp] + NADPH + H+ <=> (3R)-3-Hydroxyoctadecanoyl-[acyl-carrier protein] + NADP+ (R07763, EC 1.1.1.100). Catalysed by 3-oxoacyl-[acyl-carrier protein] reductase: AB3G38_00855, AB3G38_23945.
Long-chain fatty acid => Long-chain acyl-CoA. ATP + Long-chain fatty acid + CoA <=> AMP + Diphosphate + Long-chain acyl-CoA (R00390, EC 6.2.1.3). Catalysed by long-chain-fatty-acid---CoA ligase: AB3G38_24410.

This pathway is Fatty acid biosynthesis - Pedobacter sp. WC2423.
KEGG pathway pedo00061
Class: Metabolism > Lipid metabolism

[Modules complete in this genome]
beta-Oxidation, acyl-CoA synthesis (M00086)
Fatty acid biosynthesis, elongation (M00083)
